Path2Models BMID000000140367: Galactose metabolism
Organism: Cellulomonas fimi (strain ATCC 484 / DSM 20113 / JCM 1341 / NBRC 15513 / NCIMB 8980 / NCTC 7547)
24 reactions and 32 genes.
The model assigns no subsystems; reactions are grouped by the KEGG pathway of their KEGG reaction, so a group may be only a fragment of its pathway. Arrows are two-way because the pipeline did not curate directions.

1. alpha-D-Glucose 1-phosphate 1,6-phosphomutase (MNXR34277_i), EC 5.4.2.10, 5.4.2.2, 5.4.2.5, 5.4.2.6, 5.4.2.8
   alpha-D-glucose 6-phosphate(2-) ⇌ alpha-D-glucose 1-phosphate(2-)  (intracellular)
   Genes: Celf_3610 or MetaCyc_GJFK_2518_MONOMER or MetaCyc_GJFK_2893_MONOMER or MetaCyc_GJFK_3663_MONOMER

2. UTP:alpha-D-glucose-1-phosphate uridylyltransferase (MNXR37123_i), EC 2.7.7.9
   H(+) + diphosphate(3-) + UDP-D-glucose(2-) ⇌ H(+) + UTP (3-) + alpha-D-glucose 1-phosphate(2-)  (intracellular)
   Genes: Celf_3091 or MetaCyc_GJFK_3133_MONOMER

3. UDP-glucose:alpha-D-galactose-1-phosphate uridylyltransferase (MNXR56013_i), EC 2.7.7.12
   alpha-D-galactose 1-phosphate(2-) + UDP-D-glucose(2-) ⇌ alpha-D-glucose 1-phosphate(2-) + UDP-alpha-D-galactose  (intracellular)
   Genes: Celf_1151 or MetaCyc_GJFK_1161_MONOMER

4. UDP-glucose 4-epimerase (MNXR55998_i), EC 5.1.3.2
   UDP-D-glucose(2-) ⇌ UDP-alpha-D-galactose  (intracellular)
   Genes: Celf_3172 or MetaCyc_GJFK_3215_MONOMER

5. UTP:alpha-D-galactose-1-phosphate uridylyltransferase (MNXR55540_i), EC 2.7.7.10
   H(+) + diphosphate(3-) + UDP-alpha-D-galactose ⇌ H(+) + UTP (3-) + alpha-D-galactose 1-phosphate(2-)  (intracellular)
   Genes: Celf_1151

6. ATP:D-galactose 1-phosphotransferase (MNXR32659_i), EC 2.7.1.6
   H(+) + alpha-D-galactose 1-phosphate(2-) + ADP ⇌ ATP + D-galactopyranose  (intracellular)
   Genes: Celf_1150

7. R03634 (MNXR35877_i), EC 3.2.1.22
   raffinose + D-galactopyranose ⇌ stachyose + H2O  (intracellular)
   Genes: Celf_0438 or Celf_2718 or Celf_2769

8. R05549 (MNXR59878_i), EC 3.2.1.22
   melibiose + D-galactopyranose ⇌ manninotriose + H2O  (intracellular)
   Genes: Celf_0438 or Celf_2718 or Celf_2769

9. Raffinose galactohydrolase (MNXR32322_i), EC 3.2.1.22
   H2O + raffinose ⇌ sucrose + D-galactopyranose  (intracellular)
   Genes: Celf_0438 or Celf_2718 or Celf_2769

10. Galactosylglycerol galactohydrolase (MNXR31560_i), EC 3.2.1.22
   H2O + 3-beta-D-galactosyl-sn-glycerol ⇌ alditol + D-galactopyranose  (intracellular)
   Genes: Celf_0438 or Celf_2718 or Celf_2769

11. Epimelibiose galactohydrolase (MNXR31168_i), EC 3.2.1.22
   H2O + Epimelibiose ⇌ D-mannopyranose + D-galactopyranose  (intracellular)
   Genes: Celf_0438 or Celf_2718 or Celf_2769

12. Melibiitol galactohydrolase (MNXR55703_i), EC 3.2.1.22
   H2O + 1-O-β-D-glucopyranosyl-D-mannitol ⇌ D-glucitol + D-galactopyranose  (intracellular)
   Genes: Celf_0438 or Celf_2718 or Celf_2769

13. 3-O-alpha-D-Galactosyl-1D-myo-inositol galactohydrolase (MNXR31508_i), EC 3.2.1.22
   H2O + alpha-D-galactosyl-(1->3)-1D-myo-inositol ⇌ myo-inositol + D-galactopyranose  (intracellular)
   Genes: Celf_0438 or Celf_2718 or Celf_2769

14. Galactan galactohydrolase (MNXR59222_i), EC 3.2.1.23
   H2O + galactan ⇌ galactan + D-galactopyranose  (intracellular)
   Genes: Celf_0526 or Celf_0885 or Celf_0886 or Celf_2785 or Celf_3271 or Celf_3313 or Celf_3624

15. melibiose galactohydrolase (MNXR31035_i), EC 3.2.1.20, 3.2.1.22
   melibiose + H2O ⇌ D-glucopyranose + D-galactopyranose  (intracellular)
   Genes: Celf_0438 or Celf_2718 or Celf_2769

16. sucrose glucohydrolase (MNXR55928_i), EC 3.2.1.10, 3.2.1.20, 3.2.1.26, 3.2.1.48
   sucrose + H2O ⇌ beta-D-fructofuranose + D-glucopyranose  (intracellular)
   Genes: Celf_1276 or Celf_2283 or Celf_2311 or Celf_2316 or Celf_2714

17. UTP:D-Tagatose 6-phosphate 1-phosphotransferase (MNXR59464_i), EC 2.7.1.11
   2 H(+) + D-tagatose 1,6-bisphosphate + UDP ⇌ UTP (3-) + D-tagatofuranose 6-phosphate(2-)  (intracellular)
   Genes: Celf_1847 or Celf_3566

18. ATP:D-tagatose-6-phosphate 1-phosphotransferase (MNXR4173_i), EC 2.7.1.11, 2.7.1.144, 2.7.1.145, 2.7.1.56
   H(+) + D-tagatose 1,6-bisphosphate + ADP ⇌ ATP + D-tagatofuranose 6-phosphate(2-)  (intracellular)
   Genes: Celf_1847 or Celf_3566

19. CTP:D-Tagatose 6-phosphate 1-phosphotransferase (MNXR59463_i), EC 2.7.1.11
   2 H(+) + D-tagatose 1,6-bisphosphate + CDP ⇌ CTP(3-) + D-tagatofuranose 6-phosphate(2-)  (intracellular)
   Genes: Celf_1847 or Celf_3566

20. ITP:D-Tagatose 6-phosphate 1-phosphotransferase (MNXR59465_i), EC 2.7.1.11
   2 H(+) + D-tagatose 1,6-bisphosphate + IDP ⇌ ITP(3-) + D-tagatofuranose 6-phosphate(2-)  (intracellular)
   Genes: Celf_1847 or Celf_3566

21. UDP-D-galactopyranose furanomutase (MNXR55999_i), EC 5.4.99.9
   UDP-alpha-D-galactose ⇌ UDP-alpha-D-galactofuranose  (intracellular)

22. ATP:alpha-D-glucose 6-phosphotransferase (MNXR14890_i), EC 2.7.1.1, 2.7.1.2
   H(+) + alpha-D-glucose 6-phosphate(2-) + ADP ⇌ ATP + alpha-D-glucose  (intracellular)
   Genes: Celf_2174 or Celf_1033 or Celf_2244

23. alpha-D-Glucose 6-phosphate phosphohydrolase (MNXR14892_i), EC 3.1.3.9
   H2O + alpha-D-glucose 6-phosphate(2-) ⇌ phosphate + alpha-D-glucose  (intracellular)
   Genes: Celf_1033 or Celf_2174 or Celf_2244

24. N-acetyl-D-galactosamine 6-phosphate amidohydrolase (MNXR59797_i), EC 3.5.1.25
   H2O + N-acetyl-D-galactosamine 6-phosphate ⇌ acetate + D-galactosamine 6-phosphate  (intracellular)
   Genes: MetaCyc_GJFK_2830_MONOMER

Genes: Celf_3610, MetaCyc_GJFK_2518_MONOMER, MetaCyc_GJFK_2893_MONOMER, MetaCyc_GJFK_3663_MONOMER, Celf_2174, Celf_1033, Celf_2244, Celf_3091, MetaCyc_GJFK_3133_MONOMER, Celf_0438, Celf_2718, Celf_2769, Celf_1847, Celf_3566, Celf_1276, Celf_2283, Celf_2311, Celf_2316, Celf_2714, Celf_3172, MetaCyc_GJFK_3215_MONOMER, Celf_1151, MetaCyc_GJFK_1161_MONOMER, Celf_1150, Celf_0526, Celf_0885, Celf_0886, Celf_2785, Celf_3271, Celf_3313, Celf_3624, MetaCyc_GJFK_2830_MONOMER